A KEGG organism pathway
Organism: Thermotoga maritima Tma200 (Prokaryotes > Bacteria > Thermotogota > Thermotoga) (part 1 of 2)
The steps and any description are KEGG's general ones. This genome's genes are matched to them by orthology.

## Reaction sequence 1
(1) Pyruvate <=> (S)-2-Acetolactate. (S)-2-Acetolactate + CO2 <=> 2 Pyruvate (R00226, EC 2.2.1.6). Catalysed by acetolactate synthase I/II/III large subunit: THMC_0561; acetolactate synthase I/III small subunit: THMC_0562.
(2) (S)-2-Acetolactate <=> 3-Hydroxy-3-methyl-2-oxobutanoic acid (R05071, EC 1.1.1.86). Catalysed by ketol-acid reductoisomerase: THMC_0563.
(3) 3-Hydroxy-3-methyl-2-oxobutanoic acid <=> (R)-2,3-Dihydroxy-3-methylbutanoate. (R)-2,3-Dihydroxy-3-methylbutanoate + NADP+ <=> 3-Hydroxy-3-methyl-2-oxobutanoic acid + NADPH + H+ (R04440, EC 1.1.1.86). Catalysed by ketol-acid reductoisomerase: THMC_0563.
  Alternative to steps 2-3: (S)-2-Acetolactate => (R)-2,3-Dihydroxy-3-methylbutanoate. (R)-2,3-Dihydroxy-3-methylbutanoate + NADP+ <=> (S)-2-Acetolactate + NADPH + H+ (R04439, EC 1.1.1.86). Catalysed by ketol-acid reductoisomerase: THMC_0563.
(4) (R)-2,3-Dihydroxy-3-methylbutanoate <=> 3-Methyl-2-oxobutanoic acid. (R)-2,3-Dihydroxy-3-methylbutanoate <=> 3-Methyl-2-oxobutanoic acid + H2O (R04441, EC 4.2.1.9). Catalysed by dihydroxy-acid dehydratase: THMC_0564.
(5) 3-Methyl-2-oxobutanoic acid <=> L-Valine. L-Valine + 2-Oxoglutarate <=> 3-Methyl-2-oxobutanoic acid + L-Glutamate (R01214, EC 2.6.1.42). Catalysed by branched-chain amino acid aminotransferase: THMC_0852.
(6) New starting compound: 2-Oxobutanoate <=> (S)-2-Aceto-2-hydroxybutanoate. Pyruvate + 2-Oxobutanoate <=> (S)-2-Aceto-2-hydroxybutanoate + CO2 (R08648, EC 2.2.1.6). Catalysed by acetolactate synthase I/II/III large subunit: THMC_0561; acetolactate synthase I/III small subunit: THMC_0562.
(7) (S)-2-Aceto-2-hydroxybutanoate <=> (R)-3-Hydroxy-3-methyl-2-oxopentanoate (R05069, EC 1.1.1.86). Catalysed by ketol-acid reductoisomerase: THMC_0563.
(8) (R)-3-Hydroxy-3-methyl-2-oxopentanoate <=> (R)-2,3-Dihydroxy-3-methylpentanoate. (R)-2,3-Dihydroxy-3-methylpentanoate + NADP+ <=> (R)-3-Hydroxy-3-methyl-2-oxopentanoate + NADPH + H+ (R05068, EC 1.1.1.86). Catalysed by ketol-acid reductoisomerase: THMC_0563.
(9) (R)-2,3-Dihydroxy-3-methylpentanoate <=> (S)-3-Methyl-2-oxopentanoic acid. (R)-2,3-Dihydroxy-3-methylpentanoate <=> (S)-3-Methyl-2-oxopentanoic acid + H2O (R05070, EC 4.2.1.9). Catalysed by dihydroxy-acid dehydratase: THMC_0564.
(10) (S)-3-Methyl-2-oxopentanoic acid <=> L-Isoleucine. L-Isoleucine + 2-Oxoglutarate <=> (S)-3-Methyl-2-oxopentanoic acid + L-Glutamate (R02199, EC 2.6.1.42). Catalysed by branched-chain amino acid aminotransferase: THMC_0852.

## Reaction sequence 2
(1) 5-Phospho-alpha-D-ribose 1-diphosphate <=> 1-(5-Phospho-D-ribosyl)-ATP. 1-(5-Phospho-D-ribosyl)-ATP + Diphosphate <=> ATP + 5-Phospho-alpha-D-ribose 1-diphosphate (R01071, EC 2.4.2.17). Catalysed by ATP phosphoribosyltransferase: THMC_1064.
(2) 1-(5-Phospho-D-ribosyl)-ATP <=> Phosphoribosyl-AMP. 1-(5-Phospho-D-ribosyl)-ATP + H2O <=> Phosphoribosyl-AMP + Diphosphate (R04035, EC 3.6.1.31). Catalysed by phosphoribosyl-AMP cyclohydrolase / phosphoribosyl-ATP pyrophosphohydrolase: THMC_1057.
(3) Phosphoribosyl-AMP <=> 5-(5-Phospho-D-ribosylaminoformimino)-1-(5-phosphoribosyl)-imidazole-4-carboxamide. Phosphoribosyl-AMP + H2O <=> 5-(5-Phospho-D-ribosylaminoformimino)-1-(5-phosphoribosyl)-imidazole-4-carboxamide (R04037, EC 3.5.4.19). Catalysed by phosphoribosyl-AMP cyclohydrolase / phosphoribosyl-ATP pyrophosphohydrolase: THMC_1057.
(4) 5-(5-Phospho-D-ribosylaminoformimino)-1-(5-phosphoribosyl)-imidazole-4-carboxamide <=> N-(5'-Phospho-D-1'-ribulosylformimino)-5-amino-1-(5''-phospho-D-ribosyl)-4-imidazolecarboxamide (R04640, EC 5.3.1.16). Catalysed by phosphoribosylformimino-5-aminoimidazole carboxamide ribotide isomerase: THMC_1059.
(5) N-(5'-Phospho-D-1'-ribulosylformimino)-5-amino-1-(5''-phospho-D-ribosyl)-4-imidazolecarboxamide <=> D-erythro-1-(Imidazol-4-yl)glycerol 3-phosphate. N-(5'-Phospho-D-1'-ribulosylformimino)-5-amino-1-(5''-phospho-D-ribosyl)-4-imidazolecarboxamide + L-Glutamine <=> D-erythro-1-(Imidazol-4-yl)glycerol 3-phosphate + 1-(5'-Phosphoribosyl)-5-amino-4-imidazolecarboxamide + L-Glutamate (R04558, EC 4.3.2.10). Catalysed by imidazole glycerol-phosphate synthase subunit HisF: THMC_1058; imidazole glycerol-phosphate synthase subunit HisH: THMC_1060.
(6) D-erythro-1-(Imidazol-4-yl)glycerol 3-phosphate <=> 3-(Imidazol-4-yl)-2-oxopropyl phosphate. D-erythro-1-(Imidazol-4-yl)glycerol 3-phosphate <=> 3-(Imidazol-4-yl)-2-oxopropyl phosphate + H2O (R03457, EC 4.2.1.19). Catalysed by imidazoleglycerol-phosphate dehydratase: hisB (THMC_1061).
(7) 3-(Imidazol-4-yl)-2-oxopropyl phosphate <=> L-Histidinol phosphate. L-Histidinol phosphate + 2-Oxoglutarate <=> 3-(Imidazol-4-yl)-2-oxopropyl phosphate + L-Glutamate (R03243, EC 2.6.1.9). Catalysed by histidinol-phosphate aminotransferase: THMC_1062.
(8) L-Histidinol phosphate <=> L-Histidinol. L-Histidinol phosphate + H2O <=> L-Histidinol + Orthophosphate (R03013, EC 3.1.3.15). Catalysed by histidinol-phosphatase (PHP family): THMC_0823.
(9) L-Histidinol <=> L-Histidinal. L-Histidinol + NAD+ <=> L-Histidinal + NADH + H+ (R03012, EC 1.1.1.23). Catalysed by histidinol dehydrogenase: THMC_1063.
(10) L-Histidinal <=> L-Histidine. L-Histidinal + H2O + NAD+ <=> L-Histidine + NADH + H+ (R01163, EC 1.1.1.23). Catalysed by histidinol dehydrogenase: THMC_1063.

## Reaction sequence 3
(1) Chorismate <=> Anthranilate. Chorismate + Ammonia <=> Anthranilate + Pyruvate + H2O (R00985, EC 4.1.3.27). Catalysed by anthranilate synthase component I: THMC_0137; anthranilate synthase/phosphoribosyltransferase: THMC_0136. Alternatively: Chorismate + L-Glutamine <=> Anthranilate + Pyruvate + L-Glutamate (R00986, EC 4.1.3.27). Catalysed by anthranilate synthase component I: THMC_0137; anthranilate synthase/phosphoribosyltransferase: THMC_0136.
(2) Anthranilate <=> N-(5-Phospho-D-ribosyl)anthranilate. N-(5-Phospho-D-ribosyl)anthranilate + Diphosphate <=> Anthranilate + 5-Phospho-alpha-D-ribose 1-diphosphate (R01073, EC 2.4.2.18). Catalysed by anthranilate synthase/phosphoribosyltransferase: THMC_0136.
(3) N-(5-Phospho-D-ribosyl)anthranilate <=> 1-(2-Carboxyphenylamino)-1-deoxy-D-ribulose 5-phosphate (R03509, EC 5.3.1.24). Catalysed by phosphoribosylanthranilate isomerase: THMC_0134.
(4) 1-(2-Carboxyphenylamino)-1-deoxy-D-ribulose 5-phosphate <=> Indoleglycerol phosphate. 1-(2-Carboxyphenylamino)-1-deoxy-D-ribulose 5-phosphate <=> Indoleglycerol phosphate + CO2 + H2O (R03508, EC 4.1.1.48). Catalysed by indole-3-glycerol phosphate synthase: THMC_0135.
(5) Indoleglycerol phosphate <=> L-Tryptophan. L-Serine + Indoleglycerol phosphate <=> L-Tryptophan + D-Glyceraldehyde 3-phosphate + H2O (R02722, EC 4.2.1.20). Catalysed by tryptophan synthase alpha chain: THMC_0132; tryptophan synthase beta chain: THMC_0133; tryptophan synthase beta chain: THMC_0552.

## Reaction sequence 4
(1) L-Aspartate <=> 4-Phospho-L-aspartate. ATP + L-Aspartate <=> ADP + 4-Phospho-L-aspartate (R00480, EC 2.7.2.4). Catalysed by aspartate kinase: THMC_1550; bifunctional aspartokinase / homoserine dehydrogenase 1: THMC_0560.
(2) 4-Phospho-L-aspartate <=> L-Aspartate 4-semialdehyde. L-Aspartate 4-semialdehyde + Orthophosphate + NADP+ <=> 4-Phospho-L-aspartate + NADPH + H+ (R02291, EC 1.2.1.11). Catalysed by aspartate-semialdehyde dehydrogenase: THMC_1555.
(3) L-Aspartate 4-semialdehyde <=> L-Homoserine. L-Homoserine + NAD+ <=> L-Aspartate 4-semialdehyde + NADH + H+ (R01773, EC 1.1.1.3). Catalysed by bifunctional aspartokinase / homoserine dehydrogenase 1: THMC_0560. Alternatively: L-Homoserine + NADP+ <=> L-Aspartate 4-semialdehyde + NADPH + H+ (R01775, EC 1.1.1.3). Catalysed by bifunctional aspartokinase / homoserine dehydrogenase 1: THMC_0560.
(4) L-Homoserine <=> O-Phospho-L-homoserine. ATP + L-Homoserine <=> ADP + O-Phospho-L-homoserine (R01771, EC 2.7.1.39). Catalysed by homoserine kinase: THMC_0558.
(5) O-Phospho-L-homoserine <=> L-Threonine. O-Phospho-L-homoserine + H2O <=> L-Threonine + Orthophosphate (R01466, EC 4.2.3.1). Catalysed by threonine synthase: THMC_0559.

## Reaction sequence 5
(1) 3-Methyl-2-oxobutanoic acid + Acetyl-CoA <=> alpha-Isopropylmalate. alpha-Isopropylmalate + CoA <=> Acetyl-CoA + 3-Methyl-2-oxobutanoic acid + H2O (R01213, EC 2.3.3.13). Catalysed by 2-isopropylmalate synthase: THMC_0565, THMC_0566.
(2) alpha-Isopropylmalate <=> (2R,3S)-3-Isopropylmalate. alpha-Isopropylmalate <=> 2-Isopropylmaleate + H2O (R03968, EC 4.2.1.33). Catalysed by 3-isopropylmalate/(R)-2-methylmalate dehydratase large subunit: THMC_0298, THMC_0567; 3-isopropylmalate/(R)-2-methylmalate dehydratase small subunit: THMC_0299, THMC_0568. Then: (2R,3S)-3-Isopropylmalate <=> 2-Isopropylmaleate + H2O (R04001, EC 4.2.1.33). Catalysed by 3-isopropylmalate/(R)-2-methylmalate dehydratase large subunit: THMC_0298, THMC_0567; 3-isopropylmalate/(R)-2-methylmalate dehydratase small subunit: THMC_0299, THMC_0568.
(3) (2R,3S)-3-Isopropylmalate => 4-Methyl-2-oxopentanoate. (2R,3S)-3-Isopropylmalate + NAD+ <=> (2S)-2-Isopropyl-3-oxosuccinate + NADH + H+ (R04426, EC 1.1.1.85). Catalysed by 3-isopropylmalate dehydrogenase: THMC_0569. Then: 4-Methyl-2-oxopentanoate + CO2 <=> (2S)-2-Isopropyl-3-oxosuccinate (R01652). Non-enzymatic.

## Reaction sequence 6
(1) L-Serine <=> O-Acetyl-L-serine. L-Serine + Acetyl-CoA <=> O-Acetyl-L-serine + CoA (R00586, EC 2.3.1.30). Catalysed by serine O-acetyltransferase: THMC_0681.
(2) O-Acetyl-L-serine + Hydrogen sulfide <=> L-Cysteine. O-Acetyl-L-serine + Hydrogen sulfide <=> L-Cysteine + Acetate (R00897, EC 2.5.1.47). Catalysed by cysteine synthase: THMC_0680.

## Reaction sequence 7 (genes listed for only part of it)
(1) GTP <=> 2,5-Diamino-6-(5-phospho-D-ribosylamino)pyrimidin-4(3H)-one. GTP + 4 H2O <=> Formate + 2,5-Diamino-6-(5-phospho-D-ribosylamino)pyrimidin-4(3H)-one + 2 Orthophosphate (R00425, EC 3.5.4.25). Catalysed by 3,4-dihydroxy 2-butanone 4-phosphate synthase / GTP cyclohydrolase II: THMC_1871.
(2) 2,5-Diamino-6-(5-phospho-D-ribosylamino)pyrimidin-4(3H)-one <=> 5-Amino-6-(5'-phosphoribosylamino)uracil. 2,5-Diamino-6-(5-phospho-D-ribosylamino)pyrimidin-4(3H)-one + H2O <=> 5-Amino-6-(5'-phosphoribosylamino)uracil + Ammonia (R03459, EC 3.5.4.26). Catalysed by diaminohydroxyphosphoribosylaminopyrimidine deaminase / 5-amino-6-(5-phosphoribosylamino)uracil reductase: THMC_1873.
(3) 5-Amino-6-(5'-phosphoribosylamino)uracil <=> 5-Amino-6-(5'-phospho-D-ribitylamino)uracil. 5-Amino-6-(5'-phospho-D-ribitylamino)uracil + NADP+ <=> 5-Amino-6-(5'-phosphoribosylamino)uracil + NADPH + H+ (R03458, EC 1.1.1.193). Catalysed by diaminohydroxyphosphoribosylaminopyrimidine deaminase / 5-amino-6-(5-phosphoribosylamino)uracil reductase: THMC_1873.
(4) 5-Amino-6-(5'-phospho-D-ribitylamino)uracil <=> 5-Amino-6-(1-D-ribitylamino)uracil. Reaction R07280. No gene is listed for this step.
(5) New starting compound: D-Ribulose 5-phosphate <=> L-3,4-Dihydroxybutan-2-one 4-phosphate. D-Ribulose 5-phosphate <=> L-3,4-Dihydroxybutan-2-one 4-phosphate + Formate (R07281, EC 4.1.99.12). Catalysed by 3,4-dihydroxy 2-butanone 4-phosphate synthase / GTP cyclohydrolase II: THMC_1871.
(6) 5-Amino-6-(1-D-ribitylamino)uracil + L-3,4-Dihydroxybutan-2-one 4-phosphate <=> 6,7-Dimethyl-8-(D-ribityl)lumazine. 5-Amino-6-(1-D-ribitylamino)uracil + L-3,4-Dihydroxybutan-2-one 4-phosphate <=> 6,7-Dimethyl-8-(D-ribityl)lumazine + 2 H2O + Orthophosphate (R04457, EC 2.5.1.78). Catalysed by 6,7-dimethyl-8-ribityllumazine synthase: ribH (THMC_1870).
(7) 6,7-Dimethyl-8-(D-ribityl)lumazine <=> Riboflavin. 2 6,7-Dimethyl-8-(D-ribityl)lumazine <=> Riboflavin + 5-Amino-6-(1-D-ribitylamino)uracil (R00066, EC 2.5.1.9). Catalysed by riboflavin synthase: THMC_1872.
(8) Riboflavin <=> FMN. ATP + Riboflavin <=> ADP + FMN (R00549, EC 2.7.1.26). Catalysed by riboflavin kinase / FMN adenylyltransferase: THMC_0879.
(9) FMN <=> FAD. ATP + FMN <=> Diphosphate + FAD (R00161, EC 2.7.7.2). Catalysed by riboflavin kinase / FMN adenylyltransferase: THMC_0879.

## Reaction sequence 8 (genes listed for only part of it)
(1) D-Glyceraldehyde 3-phosphate + Pyruvate <=> 1-Deoxy-D-xylulose 5-phosphate. Pyruvate + D-Glyceraldehyde 3-phosphate <=> 1-Deoxy-D-xylulose 5-phosphate + CO2 (R05636, EC 2.2.1.7). Catalysed by 1-deoxy-D-xylulose-5-phosphate synthase: THMC_1814.
(2) 1-Deoxy-D-xylulose 5-phosphate <=> 2-C-Methyl-D-erythritol 4-phosphate. 2-C-Methyl-D-erythritol 4-phosphate + NADP+ <=> 1-Deoxy-D-xylulose 5-phosphate + NADPH + H+ (R05688, EC 1.1.1.267). Catalysed by 1-deoxy-D-xylulose-5-phosphate reductoisomerase: THMC_0911.
(3) 2-C-Methyl-D-erythritol 4-phosphate <=> 4-(Cytidine 5'-diphospho)-2-C-methyl-D-erythritol. 2-C-Methyl-D-erythritol 4-phosphate + CTP <=> 4-(Cytidine 5'-diphospho)-2-C-methyl-D-erythritol + Diphosphate (R05633, EC 2.7.7.60). Catalysed by 2-C-methyl-D-erythritol 4-phosphate cytidylyltransferase: THMC_1422.
(4) 4-(Cytidine 5'-diphospho)-2-C-methyl-D-erythritol <=> 2-Phospho-4-(cytidine 5'-diphospho)-2-C-methyl-D-erythritol. 4-(Cytidine 5'-diphospho)-2-C-methyl-D-erythritol + ATP <=> 2-Phospho-4-(cytidine 5'-diphospho)-2-C-methyl-D-erythritol + ADP (R05634, EC 2.7.1.148). Catalysed by 4-diphosphocytidyl-2-C-methyl-D-erythritol kinase: THMC_1410.
(5) 2-Phospho-4-(cytidine 5'-diphospho)-2-C-methyl-D-erythritol <=> 2-C-Methyl-D-erythritol 2,4-cyclodiphosphate. 2-Phospho-4-(cytidine 5'-diphospho)-2-C-methyl-D-erythritol <=> 2-C-Methyl-D-erythritol 2,4-cyclodiphosphate + CMP (R05637, EC 4.6.1.12). Catalysed by 2-C-methyl-D-erythritol 2,4-cyclodiphosphate synthase: THMC_0662.
(6) 2-C-Methyl-D-erythritol 2,4-cyclodiphosphate <=> 1-Hydroxy-2-methyl-2-butenyl 4-diphosphate. 2-C-Methyl-D-erythritol 2,4-cyclodiphosphate + 2 Reduced ferredoxin <=> 1-Hydroxy-2-methyl-2-butenyl 4-diphosphate + H2O + 2 Oxidized ferredoxin (R08689, EC 1.17.7.1). Catalysed by (E)-4-hydroxy-3-methylbut-2-enyl-diphosphate synthase: THMC_0913. Alternatively: 1-Hydroxy-2-methyl-2-butenyl 4-diphosphate + H2O + Oxidized flavodoxin <=> 2-C-Methyl-D-erythritol 2,4-cyclodiphosphate + Reduced flavodoxin (R10859, EC 1.17.7.3). Catalysed by (E)-4-hydroxy-3-methylbut-2-enyl-diphosphate synthase: THMC_0913.
(7) 1-Hydroxy-2-methyl-2-butenyl 4-diphosphate <=> Isopentenyl diphosphate. 1-Hydroxy-2-methyl-2-butenyl 4-diphosphate + 2 Reduced ferredoxin + 2 H+ <=> Isopentenyl diphosphate + 2 Oxidized ferredoxin + H2O (R05884, EC 1.17.7.4). Catalysed by 4-hydroxy-3-methylbut-2-en-1-yl diphosphate reductase: THMC_1474.
(8) Isopentenyl diphosphate <=> Dimethylallyl diphosphate. Reaction R01123. No gene is listed for this step.

## Reaction sequence 9 (genes listed for only part of it)
(1) L-Aspartate <=> 4-Phospho-L-aspartate. Reaction R00480 (THMC_1550, THMC_0560), as in step 1 of reaction sequence 4.
(2) 4-Phospho-L-aspartate <=> L-Aspartate 4-semialdehyde. Reaction R02291 (THMC_1555), as in step 2 of reaction sequence 4.
(3) L-Aspartate 4-semialdehyde <=> (2S,4S)-4-Hydroxy-2,3,4,5-tetrahydrodipicolinate. L-Aspartate 4-semialdehyde + Pyruvate <=> (2S,4S)-4-Hydroxy-2,3,4,5-tetrahydrodipicolinate + H2O (R10147, EC 4.3.3.7). Catalysed by 4-hydroxy-tetrahydrodipicolinate synthase: THMC_1553.
(4) (2S,4S)-4-Hydroxy-2,3,4,5-tetrahydrodipicolinate <=> 2,3,4,5-Tetrahydrodipicolinate. 2,3,4,5-Tetrahydrodipicolinate + NAD+ + H2O <=> (2S,4S)-4-Hydroxy-2,3,4,5-tetrahydrodipicolinate + NADH + H+ (R04198, EC 1.17.1.8). Catalysed by 4-hydroxy-tetrahydrodipicolinate reductase: THMC_1552. Alternatively: 2,3,4,5-Tetrahydrodipicolinate + NADP+ + H2O <=> (2S,4S)-4-Hydroxy-2,3,4,5-tetrahydrodipicolinate + NADPH + H+ (R04199, EC 1.17.1.8). Catalysed by 4-hydroxy-tetrahydrodipicolinate reductase: THMC_1552.
(5) 2,3,4,5-Tetrahydrodipicolinate <=> LL-2,6-Diaminoheptanedioate. Reaction R07613. No gene is listed for this step.
(6) LL-2,6-Diaminoheptanedioate <=> meso-2,6-Diaminoheptanedioate (R02735, EC 5.1.1.7). Catalysed by diaminopimelate epimerase: THMC_1554.
(7) meso-2,6-Diaminoheptanedioate <=> L-Lysine. meso-2,6-Diaminoheptanedioate <=> L-Lysine + CO2 (R00451, EC 4.1.1.20). Catalysed by diaminopimelate decarboxylase: THMC_1549.

## Reaction sequence 10 (genes listed for only part of it)
(1) Phosphoenolpyruvate + D-Erythrose 4-phosphate <=> 2-Dehydro-3-deoxy-D-arabino-heptonate 7-phosphate. Phosphoenolpyruvate + D-Erythrose 4-phosphate + H2O <=> 2-Dehydro-3-deoxy-D-arabino-heptonate 7-phosphate + Orthophosphate (R01826, EC 2.5.1.54). Catalysed by 3-deoxy-7-phosphoheptulonate synthase: THMC_0351.
(2) 2-Dehydro-3-deoxy-D-arabino-heptonate 7-phosphate <=> 3-Dehydroquinate. 2-Dehydro-3-deoxy-D-arabino-heptonate 7-phosphate <=> 3-Dehydroquinate + Orthophosphate (R03083, EC 4.2.3.4). Catalysed by shikimate kinase / 3-dehydroquinate synthase: THMC_0356.
(3) 3-Dehydroquinate <=> 3-Dehydroshikimate. 3-Dehydroquinate <=> 3-Dehydroshikimate + H2O (R03084, EC 4.2.1.10). Catalysed by 3-dehydroquinate dehydratase II: THMC_0357.
(4) 3-Dehydroshikimate <=> Shikimate. Reaction R02413. No gene is listed for this step.
(5) Shikimate <=> Shikimate 3-phosphate. ATP + Shikimate <=> ADP + Shikimate 3-phosphate (R02412, EC 2.7.1.71). Catalysed by shikimate kinase / 3-dehydroquinate synthase: THMC_0356.
(6) Shikimate 3-phosphate <=> 5-O-(1-Carboxyvinyl)-3-phosphoshikimate. Phosphoenolpyruvate + Shikimate 3-phosphate <=> Orthophosphate + 5-O-(1-Carboxyvinyl)-3-phosphoshikimate (R03460, EC 2.5.1.19). Catalysed by 3-phosphoshikimate 1-carboxyvinyltransferase: THMC_0353.
(7) 5-O-(1-Carboxyvinyl)-3-phosphoshikimate <=> Chorismate. 5-O-(1-Carboxyvinyl)-3-phosphoshikimate <=> Chorismate + Orthophosphate (R01714, EC 4.2.3.5). Catalysed by chorismate synthase: THMC_0355.

## Reaction sequence 11 (genes listed for only part of it)
(1) Ammonia <=> L-Glutamine. ATP + L-Glutamate + Ammonia <=> ADP + Orthophosphate + L-Glutamine (R00253, EC 6.3.1.2). Catalysed by glutamine synthetase: THMC_0966.
(2) L-Glutamine <=> Carbamoyl phosphate. 2 ATP + L-Glutamine + HCO3- + H2O <=> 2 ADP + Orthophosphate + L-Glutamate + Carbamoyl phosphate (R00575, EC 6.3.5.5). Catalysed by carbamoyl-phosphate synthase large subunit: carB (THMC_0570); carbamoyl-phosphate synthase small subunit: THMC_0571.
(3) Carbamoyl phosphate <=> L-Citrulline. Carbamoyl phosphate + L-Ornithine <=> Orthophosphate + L-Citrulline (R01398, EC 2.1.3.3). Catalysed by ornithine carbamoyltransferase: THMC_1120.
(4) L-Citrulline <=> N-(L-Arginino)succinate. ATP + L-Citrulline + L-Aspartate <=> AMP + Diphosphate + N-(L-Arginino)succinate (R01954, EC 6.3.4.5). Catalysed by argininosuccinate synthase: THMC_1824.
(5) N-(L-Arginino)succinate <=> L-Arginine. N-(L-Arginino)succinate <=> Fumarate + L-Arginine (R01086, EC 4.3.2.1). Catalysed by argininosuccinate lyase: THMC_1825.
(6) L-Arginine <=> CO2 + Ammonia. Reaction R13308. No gene is listed for this step.

## Reaction sequence 12 (genes listed for only part of it)
(1) L-Valine <=> 3-Methyl-2-oxobutanoic acid. Reaction R01214 (THMC_0852), as in step 5 of reaction sequence 1.
(2) 3-Methyl-2-oxobutanoic acid <=> 2-Dehydropantoate. 5,10-Methylenetetrahydrofolate + 3-Methyl-2-oxobutanoic acid + H2O <=> Tetrahydrofolate + 2-Dehydropantoate (R01226, EC 2.1.2.11). Catalysed by 3-methyl-2-oxobutanoate hydroxymethyltransferase: THMC_1770.
(3) 2-Dehydropantoate <=> (R)-Pantoate. Reaction R02472. No gene is listed for this step.
(4) New starting compound: L-Aspartate <=> beta-Alanine. L-Aspartate <=> beta-Alanine + CO2 (R00489, EC 4.1.1.11). Catalysed by aspartate 1-decarboxylase: THMC_0961.
(5) (R)-Pantoate + beta-Alanine <=> Pantothenate. ATP + (R)-Pantoate + beta-Alanine <=> AMP + Diphosphate + Pantothenate (R02473, EC 6.3.2.1). Catalysed by pantoate--beta-alanine ligase: THMC_1099.

## Reaction sequence 13
(1) Dimethylallyl diphosphate + Isopentenyl diphosphate <=> Geranyl diphosphate. Dimethylallyl diphosphate + Isopentenyl diphosphate <=> Diphosphate + Geranyl diphosphate (R01658, EC 2.5.1.1). Catalysed by geranylgeranyl diphosphate synthase, type II: THMC_0157.
(2) Geranyl diphosphate + Isopentenyl diphosphate <=> trans,trans-Farnesyl diphosphate. Geranyl diphosphate + Isopentenyl diphosphate <=> Diphosphate + trans,trans-Farnesyl diphosphate (R02003, EC 2.5.1.10). Catalysed by geranylgeranyl diphosphate synthase, type II: THMC_0157.
(3) trans,trans-Farnesyl diphosphate + Isopentenyl diphosphate <=> Geranylgeranyl diphosphate. trans,trans-Farnesyl diphosphate + Isopentenyl diphosphate <=> Diphosphate + Geranylgeranyl diphosphate (R02061, EC 2.5.1.29). Catalysed by geranylgeranyl diphosphate synthase, type II: THMC_0157.

## Reaction sequence 14 (genes listed for only part of it)
(1) D-Glucose 1-phosphate <=> ADP-glucose. ATP + D-Glucose 1-phosphate <=> Diphosphate + ADP-glucose (R00948, EC 2.7.7.27). Catalysed by glucose-1-phosphate adenylyltransferase: THMC_0246, THMC_0247.
(2) ADP-glucose <=> Amylose. ADP-glucose + Amylose <=> ADP + Amylose (R02421, EC 2.4.1.21). Catalysed by starch synthase: THMC_0917.
(3) Amylose <=> Starch (R02110, EC 2.4.1.18). Catalysed by 1,4-alpha-glucan branching enzyme: THMC_1468.
(4) Starch <=> Maltodextrin. Reaction R11261. No gene is listed for this step.
(5) Maltodextrin <=> 1-alpha-D-[(1->4)-alpha-D-Glucosyl](n-1)-alpha-D-glucopyranoside. Reaction R01824. No gene is listed for this step.
(6) 1-alpha-D-[(1->4)-alpha-D-Glucosyl](n-1)-alpha-D-glucopyranoside <=> alpha,alpha-Trehalose. Reaction R11256. No gene is listed for this step.

## Further reactions
  L-Glutamate <=> L-Glutamyl-tRNA(Glu). tRNA(Glu) + L-Glutamate + ATP <=> L-Glutamyl-tRNA(Glu) + Diphosphate + AMP (R05578, EC 6.1.1.17). Catalysed by glutamyl-tRNA synthetase: THMC_1925.
  Glyoxylate + L-Glutamate <=> 2-Oxoglutarate + Glycine. Glycine + 2-Oxoglutarate <=> Glyoxylate + L-Glutamate (R00372, EC 2.6.1.-). Catalysed by 2-aminoadipate transaminase: THMC_1154.
  Glycine <=> L-Serine. 5,10-Methylenetetrahydrofolate + Glycine + H2O <=> Tetrahydrofolate + L-Serine (R00945, EC 2.1.2.1). Catalysed by glycine hydroxymethyltransferase: glyA (THMC_0736).
  Hydroxypyruvate <=> D-Glycerate. D-Glycerate + NAD+ <=> Hydroxypyruvate + NADH + H+ (R01388, EC 1.1.1.81). Catalysed by hydroxypyruvate reductase: THMC_1430.
  Hydroxypyruvate <=> D-Glycerate. D-Glycerate + NADP+ <=> Hydroxypyruvate + NADPH + H+ (R01392, EC 1.1.1.81). Catalysed by hydroxypyruvate reductase: THMC_1430.
  Glycine <=> Ammonia. Glycine + Tetrahydrofolate + NAD+ <=> 5,10-Methylenetetrahydrofolate + Ammonia + CO2 + NADH + H+ (R01221, EC 1.4.1.27). Catalysed by glycine cleavage system P protein (glycine dehydrogenase) subunit 1: THMC_0220; glycine cleavage system P protein (glycine dehydrogenase) subunit 2: THMC_0221; dihydrolipoyl dehydrogenase: THMC_0388; glycine cleavage system T protein (aminomethyltransferase): THMC_0218; glycine cleavage system H protein: THMC_0219.
  1,4-Dihydroxy-2-naphthoate + all-trans-Polyprenyl diphosphate <=> Demethylmenaquinol. all-trans-Polyprenyl diphosphate + 1,4-Dihydroxy-2-naphthoate <=> Demethylmenaquinol + Diphosphate + CO2 (R10757, EC 2.5.1.74). Catalysed by 1,4-dihydroxy-2-naphthoate polyprenyltransferase: THMC_1562.
  Demethylmenaquinol <=> Menaquinol. Demethylmenaquinol + S-Adenosyl-L-methionine <=> Menaquinol + S-Adenosyl-L-homocysteine (R09736, EC 2.1.1.163). Catalysed by demethylmenaquinone methyltransferase / 2-methoxy-6-polyprenyl-1,4-benzoquinol methylase: THMC_0772.
  2-Methoxy-6-all-trans-polyprenyl-1,4-benzoquinol <=> 5-Methoxy-2-methyl-3-(all-trans-polyprenyl)benzene-1,4-diol. S-Adenosyl-L-methionine + 2-Methoxy-6-all-trans-polyprenyl-1,4-benzoquinol <=> S-Adenosyl-L-homocysteine + 5-Methoxy-2-methyl-3-(all-trans-polyprenyl)benzene-1,4-diol (R09737, EC 2.1.1.201). Catalysed by demethylmenaquinone methyltransferase / 2-methoxy-6-polyprenyl-1,4-benzoquinol methylase: THMC_0772.
  D-Fructose 6-phosphate <=> D-Mannose 6-phosphate. D-Mannose 6-phosphate <=> D-Fructose 6-phosphate (R00772, EC 5.3.1.8). Catalysed by mannose-6-phosphate isomerase: THMC_0754.
  D-Mannose 6-phosphate <=> D-Mannose 1-phosphate (R01818, EC 5.4.2.8). Catalysed by phosphomannomutase: THMC_0788.
  D-Mannose 1-phosphate <=> GDP-mannose. GTP + D-Mannose 1-phosphate <=> Diphosphate + GDP-mannose (R00885, EC 2.7.7.13). Catalysed by mannose-1-phosphate guanylyltransferase: THMC_1055.
  Anthraniloyl-CoA <=> 2-Methylquinolin-4-ol. Anthraniloyl-CoA + 2 Malonyl-CoA <=> 2-Methylquinolin-4-ol + 3 CO2 + 3 CoA (R12049, EC 2.3.1.-). Catalysed by acyl carrier protein: THMC_0171, THMC_0677.
  Indoleglycerol phosphate <=> Indole. Indoleglycerol phosphate <=> Indole + D-Glyceraldehyde 3-phosphate (R02340, EC 4.2.1.20). Catalysed by tryptophan synthase alpha chain: THMC_0132; tryptophan synthase beta chain: THMC_0133; tryptophan synthase beta chain: THMC_0552.
  L-Methionine <=> S-Adenosyl-L-methionine. Orthophosphate + Diphosphate + S-Adenosyl-L-methionine <=> ATP + L-Methionine + H2O (R00177, EC 2.5.1.6). Catalysed by S-adenosylmethionine synthetase: THMC_1699.
  Acetyl-CoA + Oxaloacetate <=> Citrate. Citrate + CoA <=> Acetyl-CoA + H2O + Oxaloacetate (R00351, EC 2.3.3.5). Catalysed by 2-methylcitrate synthase: THMC_0297.
  D-Glucose 1-phosphate <=> dTDP-glucose. dTTP + D-Glucose 1-phosphate <=> Diphosphate + dTDP-glucose (R02328, EC 2.7.7.24). Catalysed by glucose-1-phosphate thymidylyltransferase: THMC_0884.
  Chorismate <=> Prephenate (R01715, EC 5.4.99.5). Catalysed by chorismate mutase / prephenate dehydratase: THMC_0150.
  Prephenate <=> Phenylpyruvate. Prephenate <=> Phenylpyruvate + H2O + CO2 (R01373, EC 4.2.1.51). Catalysed by chorismate mutase / prephenate dehydratase: THMC_0150.
  Phenylpyruvate <=> L-Phenylalanine. L-Phenylalanine + 2-Oxoglutarate <=> Phenylpyruvate + L-Glutamate (R00694, EC 2.6.1.1, 2.6.1.9). Catalysed by aspartate aminotransferase: THMC_1280, THMC_1740; histidinol-phosphate aminotransferase: THMC_1062.
  L-Ornithine <=> D-Ornithine (R00672, EC 5.1.1.12). Catalysed by ornithine racemase: THMC_1637.
  L-Arogenate <=> L-Phenylalanine. L-Arogenate <=> L-Phenylalanine + H2O + CO2 (R00691, EC 4.2.1.51). Catalysed by chorismate mutase / prephenate dehydratase: THMC_0150.
  trans,trans-Farnesyl diphosphate <=> di-trans,poly-cis-Undecaprenyl diphosphate. trans,trans-Farnesyl diphosphate + 8 Isopentenyl diphosphate <=> di-trans,poly-cis-Undecaprenyl diphosphate + 8 Diphosphate (R06447, EC 2.5.1.31). Catalysed by undecaprenyl diphosphate synthase: THMC_1427.
  trans,trans-Farnesyl diphosphate <=> all-trans-Octaprenyl diphosphate. trans,trans-Farnesyl diphosphate + 5 Isopentenyl diphosphate <=> all-trans-Octaprenyl diphosphate + 5 Diphosphate (R09248, EC 2.5.1.90). Catalysed by octaprenyl-diphosphate synthase: THMC_1569.
  Acyl-carrier protein + Malonyl-CoA <=> Malonyl-[acyl-carrier protein]. Malonyl-CoA + Acyl-carrier protein <=> CoA + Malonyl-[acyl-carrier protein] (R01626, EC 2.3.1.39). Catalysed by [acyl-carrier-protein] S-malonyltransferase: THMC_0817.
  cis-beta-D-Glucosyl-2-hydroxycinnamate <=> cis-2-Hydroxycinnamate. cis-beta-D-Glucosyl-2-hydroxycinnamate + H2O <=> cis-2-Hydroxycinnamate + D-Glucose (R04998, EC 3.2.1.21). Catalysed by beta-glucosidase: THMC_0021, THMC_0072; beta-glucosidase: THMC_1897.

This pathway is Biosynthesis of secondary metabolites - Thermotoga maritima Tma200.
KEGG pathway tmx01110
Class: Pathway map
